Pathway: Glyoxylate and dicarboxylate metabolism - Escherichia coli O18:K1:H7 IHE3034 (ExPEC)
KEGG pathway eih00630
Organism: Escherichia coli O18:K1:H7 IHE3034 (ExPEC) (Prokaryotes > Bacteria > Enterobacteria > Escherichia)
Genes are placed on KEGG's reference pathway by orthology. The organism may not use every step.
Class: Metabolism > Carbohydrate metabolism

Glyoxylate cycle (module M00012, complete in this genome)
(1) Acetyl-CoA + Oxaloacetate <=> Citrate. Citrate + CoA <=> Acetyl-CoA + H2O + Oxaloacetate (R00351, EC 2.3.3.1). Catalysed by citrate synthase: gltA (ECOK1_0720).
(2) Citrate <=> cis-Aconitate. Citrate <=> cis-Aconitate + H2O (R01325, EC 4.2.1.3). Catalysed by aconitate hydratase: ECOK1_0773, acnA (ECOK1_1491); aconitate hydratase 2 / 2-methylisocitrate dehydratase: acnB (ECOK1_0120).
(3) cis-Aconitate <=> Isocitrate. Isocitrate <=> cis-Aconitate + H2O (R01900, EC 4.2.1.3). Catalysed by aconitate hydratase: ECOK1_0773, acnA; aconitate hydratase 2 / 2-methylisocitrate dehydratase: acnB.
(4) Isocitrate => Glyoxylate. Isocitrate <=> Succinate + Glyoxylate (R00479, EC 4.1.3.1). Catalysed by isocitrate/methylisocitrate lyase: aceA (ECOK1_4492).
(5) Acetyl-CoA + Glyoxylate <=> (S)-Malate. (S)-Malate + CoA <=> Acetyl-CoA + H2O + Glyoxylate (R00472, EC 2.3.3.9). Catalysed by malate synthase: glcB (ECOK1_3387), aceB (ECOK1_4491).
(6) (S)-Malate <=> Oxaloacetate. (S)-Malate + NAD+ <=> Oxaloacetate + NADH + H+ (R00342, EC 1.1.1.37). Catalysed by malate dehydrogenase: mdh (ECOK1_3649).

Further reactions
Acetyl-CoA => Acetoacetyl-CoA. 2 Acetyl-CoA <=> CoA + Acetoacetyl-CoA (R00238, EC 2.3.1.9). Catalysed by acetyl-CoA C-acetyltransferase: ECOK1_2459, ECOK1_3248.
(R)-Methylmalonyl-CoA <=> Succinyl-CoA (R00833, EC 5.4.99.2). Catalysed by methylmalonyl-CoA mutase: ECOK1_3304.
2-Phosphoglycolate => Glycolate. 2-Phosphoglycolate + H2O <=> Glycolate + Orthophosphate (R01334, EC 3.1.3.18). Catalysed by phosphoglycolate phosphatase: gph (ECOK1_3798).
Glycolate + Oxygen <=> Glyoxylate + Hydrogen peroxide (R00475, EC 1.1.3.15). Catalysed by glycolate dehydrogenase FAD-linked subunit: glcD (ECOK1_3391); glycolate dehydrogenase FAD-binding subunit: glcE (ECOK1_3390); glycolate dehydrogenase iron-sulfur subunit: glcF (ECOK1_3389).
Hydrogen peroxide => Oxygen. 2 Hydrogen peroxide <=> Oxygen + 2 H2O (R00009, EC 1.11.1.6). Catalysed by catalase: katE (ECOK1_1852).
Glycine => L-Serine. 5,10-Methylenetetrahydrofolate + Glycine + H2O <=> Tetrahydrofolate + L-Serine (R00945, EC 2.1.2.1). Catalysed by glycine hydroxymethyltransferase: glyA (ECOK1_2895).
Hydroxypyruvate => D-Glycerate. D-Glycerate + NAD+ <=> Hydroxypyruvate + NADH + H+ (R01388, EC 1.1.1.81). Catalysed by glyoxylate/hydroxypyruvate/2-ketogluconate reductase: tkrA (ECOK1_3999); glyoxylate/hydroxypyruvate reductase: ECOK1_1138.
Hydroxypyruvate => D-Glycerate. D-Glycerate + NADP+ <=> Hydroxypyruvate + NADPH + H+ (R01392, EC 1.1.1.79, 1.1.1.81). Catalysed by glyoxylate/hydroxypyruvate/2-ketogluconate reductase: tkrA; glyoxylate/hydroxypyruvate reductase: ECOK1_1138.
Glycine => Ammonia. Glycine + Tetrahydrofolate + NAD+ <=> 5,10-Methylenetetrahydrofolate + Ammonia + CO2 + NADH + H+ (R01221, EC 1.4.1.27). Catalysed by glycine cleavage system P protein (glycine dehydrogenase): gcvP (ECOK1_3289); dihydrolipoyl dehydrogenase: lpdA (ECOK1_0118), lpdA (ECOK1_4549); glycine cleavage system T protein (aminomethyltransferase): gcvT (ECOK1_3291); glycine cleavage system H protein: gcvH (ECOK1_3290).
Glyoxylate => 2-Hydroxy-3-oxopropanoate. 2 Glyoxylate <=> 2-Hydroxy-3-oxopropanoate + CO2 (R00013, EC 4.1.1.47). Catalysed by tartronate-semialdehyde synthase: gcl (ECOK1_0490).
Formate <=> CO2. Formate + NAD+ <=> H+ + CO2 + NADH (R00519, EC 1.17.1.9). Catalysed by formate dehydrogenase major subunit: fdoG (ECOK1_4362); formate dehydrogenase iron-sulfur subunit: fdoH (ECOK1_4361); formate dehydrogenase subunit gamma: fdoI (ECOK1_4360).
Oxalyl-CoA => Formyl-CoA. Oxalyl-CoA <=> Formyl-CoA + CO2 (R01908, EC 4.1.1.8). Catalysed by oxalyl-CoA decarboxylase: ECOK1_2689.
Glycolaldehyde <=> Glycolate. Glycolaldehyde + NAD+ + H2O <=> Glycolate + NADH + H+ (R01333, EC 1.2.1.21). Catalysed by lactaldehyde dehydrogenase / glycolaldehyde dehydrogenase: aldA (ECOK1_1581).
Glycolate <=> Glyoxylate. Glycolate + NADP+ <=> Glyoxylate + NADPH + H+ (R00465, EC 1.1.1.79). Catalysed by glyoxylate/hydroxypyruvate/2-ketogluconate reductase: tkrA; glyoxylate/hydroxypyruvate reductase: ECOK1_1138.
Glycolate => Glyoxylate. Glycolate + Acceptor <=> Glyoxylate + Reduced acceptor (R00476, EC 1.1.99.14). Catalysed by glycolate dehydrogenase FAD-linked subunit: glcD; glycolate dehydrogenase FAD-binding subunit: glcE; glycolate dehydrogenase iron-sulfur subunit: glcF.
L-Glutamate => L-Glutamine. ATP + L-Glutamate + Ammonia <=> ADP + Orthophosphate + L-Glutamine (R00253, EC 6.3.1.2). Catalysed by glutamine synthetase: glnA (ECOK1_4341).
Hydroxypyruvate <=> 2-Hydroxy-3-oxopropanoate (R01394, EC 5.3.1.22). Catalysed by hydroxypyruvate isomerase: hyi (ECOK1_0491).
D-Glycerate <=> 2-Hydroxy-3-oxopropanoate. D-Glycerate + NAD+ <=> 2-Hydroxy-3-oxopropanoate + NADH + H+ (R01745, EC 1.1.1.60). Catalysed by 2-hydroxy-3-oxopropionate reductase: ECOK1_0492, garR (ECOK1_3548), glxR (ECOK1_4833).
D-Glycerate <=> 2-Hydroxy-3-oxopropanoate. D-Glycerate + NADP+ <=> 2-Hydroxy-3-oxopropanoate + NADPH + H+ (R01747, EC 1.1.1.60). Catalysed by 2-hydroxy-3-oxopropionate reductase: ECOK1_0492, garR, glxR.
D-Glycerate => 2-Phospho-D-glycerate. D-Glycerate + ATP <=> 2-Phospho-D-glycerate + ADP (R08572, EC 2.7.1.165). Catalysed by glycerate 2-kinase: ECOK1_0496, garK (ECOK1_3547).
Acetate => Acetyl-CoA. ATP + Acetate + CoA <=> AMP + Diphosphate + Acetyl-CoA (R00235, EC 6.2.1.1). Catalysed by acetyl-CoA synthetase: acsA (ECOK1_4574).
(R,R)-Tartaric acid <=> Oxaloacetate. (R,R)-Tartaric acid <=> Oxaloacetate + H2O (R00339, EC 4.2.1.32). Catalysed by L(+)-tartrate dehydratase alpha subunit: ddtA (ECOK1_3492); L(+)-tartrate dehydratase beta subunit: ttdB (ECOK1_3493).
4-Hydroxy-2-oxoglutarate <=> Pyruvate + Glyoxylate (R00470, EC 4.1.3.42). Catalysed by 2-dehydro-3-deoxyphosphogluconate aldolase / (4S)-4-hydroxy-2-oxoglutarate aldolase: eda (ECOK1_1968).
N-Formylderivatives => Formate. 10-Formyltetrahydrofolate + H2O <=> Formate + Tetrahydrofolate (R00944, EC 3.5.1.10). Catalysed by formyltetrahydrofolate deformylase: purU (ECOK1_1386).
Ethylene glycol <=> Glycolaldehyde. Ethylene glycol + NAD+ <=> Glycolaldehyde + NADH + H+ (R01781, EC 1.1.1.77). Catalysed by lactaldehyde reductase: fucO (ECOK1_3175).

Modules complete in this genome
Glyoxylate cycle (M00012)
Glycine cleavage system (M00621)
